GCF_016697325.1 (pascalaldo/bigg_models_data): Transport, Outer Membrane
Organism: an organism or community that the file does not name
24 reactions.
The model file names no subsystems; reactions are grouped by the subsystem or pathway that their identifiers have in BiGG, VMH, KEGG or MetaCyc, so a group may be only a fragment of its pathway.

Boundary reactions, extracellular space, both ways: (2R,4S)-2-methyl-2,3,3,4-tetrahydroxytetrahydrofuran; L alaninylhistidine; L alaninylleucine; L alaninylthreonine; L alaninyltryptophan; Beta alanylL alanine; Beta alanyl beta alanine; Beta alanylL glycine; Beta alanylL leucine; Beta Alaninamide; L-Carnosine; L glycinylglutamine; L glycinylglutamate; L Glycinylmethionine; Glycylphenylalanine; L glycinylserine; Guanine; L histidinylglycine; L histidinylhistidine; Leucylleucine.
Boundary reactions, periplasm, both ways: Flavin adenine dinucleotide oxidized; FMN C17H19N4O9P; 3 Hydroxy 4Z decenic acid; 3 Hydroxytetradecanoic acid.